A KEGG organism pathway
Organism: Hymenobacter sp. NBH84
Derived from the reference map by orthology, which does not show that the pathway is active here.
Only part of this genome's gene assignments is listed here.

Reactions
  L-Aspartate => N-(L-Arginino)succinate. ATP + L-Citrulline + L-Aspartate <=> AMP + Diphosphate + N-(L-Arginino)succinate (R01954, EC 6.3.4.5). Catalysed by argininosuccinate synthase: argG (F1C16_15795).

The pathway described above: Alanine, aspartate and glutamate metabolism - Hymenobacter sp. NBH84
KEGG pathway hyme00250
Class: Metabolism > Amino acid metabolism
